Penicillin and cephalosporin biosynthesis - Burkholderia humptydooensis MSMB43
KEGG pathway bud00311
Organism: Burkholderia humptydooensis MSMB43 (Prokaryotes > Bacteria > Betaproteobacteria > Burkholderia)
Derived from the reference map by orthology, which does not show that the pathway is active here.
Class: Metabolism > Biosynthesis of other secondary metabolites

[Reactions]
Isopenicillin N <=> Penicillin N (R04147, EC 5.1.1.17). Catalysed by isopenicillin-N epimerase: AQ610_26555.
Penicillin => 6-Aminopenicillanate. Penicillin + H2O <=> Carboxylate + 6-Aminopenicillanate (R02170, EC 3.5.1.11). Catalysed by penicillin G amidase: AQ610_15360.
Penicillin => Penicilloic acid. Penicillin + H2O <=> Penicilloic acid (R06363, EC 3.5.2.6). Catalysed by beta-lactamase class A: AQ610_25945.
